Retinol metabolism in Lactiplantibacillus plantarum
Subsystem of Lactobacillus plantarum strain FBR5 (Tjmoutinho/Lactobacillus), a genome-scale metabolic model of Lactiplantibacillus plantarum. It holds 4 reactions and 6 genes.
The model file names no subsystems; reactions are grouped by the subsystem or pathway that their identifiers have in BiGG, VMH, KEGG or MetaCyc, so a group may be only a fragment of its pathway.

1. Palmitoyl-CoA:retinol O-acyltransferase (rxn01701_c), EC 2.3.1.76
   Palmitoyl-CoA + Retinol <-> CoA + Retinol palmitate  (cytosol)
   Genes: 1590_._196_._peg_._2621

2. Acyl-CoA:retinol O-acyltransferase (rxn06160_c), EC 2.3.1.76
   Retinol + Acyl-CoA <-> CoA + H+ + Retinyl ester  (cytosol)
   Genes: 1590_._196_._peg_._2621

3. Retinol:NAD+ oxidoreductase (rxn01530_c), EC 1.1.1.1, 1.1.1.105
   NAD + Retinol <-> NADH + H+ + Retinal  (cytosol)
   Genes: 1590_._196_._peg_._1295 or 1590_._196_._peg_._1865 or 1590_._196_._peg_._2436 or 1590_._196_._peg_._2889 or 1590_._196_._peg_._458

4. Palmitoyl-CoA:retinol O-acyltransferase (rxn11892_c), EC 2.3.1.76
   Palmitoyl-CoA + 11-cis-Retinol <-> CoA + 11-cis-Retinyl palmitate  (cytosol)
   Genes: 1590_._196_._peg_._2621

Genes: 1590_._196_._peg_._2621, 1590_._196_._peg_._1295, 1590_._196_._peg_._1865, 1590_._196_._peg_._2436, 1590_._196_._peg_._2889, 1590_._196_._peg_._458